Reactions with no subsystem in an organism or community that the file does not name
Subsystem of bg11-EX_photon_e:95.61-rnase_mutant_30Context_Model (extrevaro/e-merlin), a genome-scale metabolic model of an organism or community that the file does not name. It holds 1 reaction and 2 genes.

- 2 H+ + 2 Reduced ferredoxin + Oxidized thioredoxin -> 2 Oxidized ferredoxin + Reduced thioredoxin in the cytosol. Ferredoxin thioredoxin reductase (EC 1.8.7.2), encoded by SGL_RS14680 and SGL_RS14935.